One subsystem of Path2Models BMID000000141871, a genome-scale metabolic model of Xenorhabdus bovienii (strain SS-2004): 1 reaction and 1 gene.
The model assigns no subsystems; reactions are grouped by the KEGG pathway of their KEGG reaction, so a group may be only a fragment of its pathway. Arrows are two-way because the pipeline did not curate directions.

reaction | equation | compartment | EC | gene rule | PMID
delta2-isopentenyl-diphosphate:tRNA isopentenyltransferase | Dimethylallyl diphosphate + polynucleotide ⇌ diphosphate(3-) + tRNA containing 6-isopentenyladenosine | intracellular | 2.5.1.75, 2.5.1.8 | XBJ1_0320 | -

Subsystem: Zeatin biosynthesis